Cardiolipin Biosynthesis CL(18:1(11Z)/18:2(9Z,12Z)/18:2(9Z,12Z)/20:5(5Z,8Z,11Z,14Z,17Z)) (SMP0085095, PW086113)

Organism: Caenorhabditis elegans
Category: Metabolite Pathway / Metabolic

Reactions and transport:
1. NADH + Dihydroxyacetone phosphate + Hydrogen Ion => NAD + Glycerol 3-phosphate; catalysed by Glycerol-3-phosphate dehydrogenase [NAD(+)], cytoplasmic (gpdh-2)
2. Glycerol 3-phosphate + cis-Vaccenoyl-CoA => Coenzyme A + LPA(18:1(11Z)/0:0); catalysed by Probable glycerol-3-phosphate acyltransferase, mitochondrial (acl-6)
3. Linoleoyl-CoA + LPA(18:1(11Z)/0:0) => Coenzyme A + PA(18:1(11Z)/18:2(9Z,12Z)); catalysed by Putative 1-acyl-sn-glycerol-3-phosphate acyltransferase acl-1 (acl-1)
4. Transport: PA(18:1(11Z)/18:2(9Z,12Z)) [Mitochondrial Outer Membrane] => PA(18:1(11Z)/18:2(9Z,12Z)) [Mitochondrial Inner Membrane]
5. PA(18:1(11Z)/18:2(9Z,12Z)) + Cytidine triphosphate => CDP-DG(18:1(11Z)/18:2(9Z,12Z)) + Pyrophosphate; catalysed by Phosphatidate cytidylyltransferase (cdgs-1); EC 2.7.7.41
6. CDP-DG(18:1(11Z)/18:2(9Z,12Z)) + Glycerol 3-phosphate => Cytidine monophosphate + PGP(18:1(11Z)/18:2(9Z,12Z)); catalysed by CDP-diacylglycerol--glycerol-3-phosphate 3-phosphatidyltransferase (pgs-1); EC 2.7.8.5
7. PGP(18:1(11Z)/18:2(9Z,12Z)) + Water => PG(18:1(11Z)/18:2(9Z,12Z)) + Phosphate; catalysed by Uncharacterized protein (F13D11.3)
8. PG(18:1(11Z)/18:2(9Z,12Z)) + CDP-DG(18:2(9Z,12Z)/20:5(5Z,8Z,11Z,14Z,17Z)) => Cytidine monophosphate + CL(18:1(11Z)/18:2(9Z,12Z)/18:2(9Z,12Z)/20:5(5Z,8Z,11Z,14Z,17Z)); catalysed by Probable cardiolipin synthase (CMP-forming) (crls-1)

Linked pathways:
Glycolysis via Dihydroxyacetone phosphate

Proteins:
Probable glycerol-3-phosphate dehydrogenase 2 (gpdh-2, P34517); Probable cardiolipin synthase (CMP-forming) (crls-1, O01916); Uncharacterized protein (F13D11.3, Q19388); CDP-diacylglycerol--glycerol-3-phosphate 3-phosphatidyltransferase (pgs-1, Q9BL79); Phosphatidate cytidylyltransferase (cdgs-1, P53439); Putative 1-acyl-sn-glycerol-3-phosphate acyltransferase acl-1 (acl-1, Q93841); Probable glycerol-3-phosphate acyltransferase, mitochondrial (acl-6, Q22949)

Metabolites:
CDP-DG(18:1(11Z)/18:2(9Z,12Z)); CDP-DG(18:2(9Z,12Z)/20:5(5Z,8Z,11Z,14Z,17Z)); CL(18:1(11Z)/18:2(9Z,12Z)/18:2(9Z,12Z)/20:5(5Z,8Z,11Z,14Z,17Z)); Coenzyme A; Cytidine monophosphate; Cytidine triphosphate; Dihydroxyacetone phosphate; Glycerol 3-phosphate; Hydrogen Ion; LPA(18:1(11Z)/0:0); Linoleoyl-CoA; NAD; NADH; PA(18:1(11Z)/18:2(9Z,12Z)); PG(18:1(11Z)/18:2(9Z,12Z)); PGP(18:1(11Z)/18:2(9Z,12Z)); Phosphate; Pyrophosphate; Water; cis-Vaccenoyl-CoA

Summary:
Cardiolipin (CL) is an important component of the inner mitochondrial membrane where it constitutes about 20% of the total lipid composition. It is essential for the optimal function of numerous enzymes that are involved in mitochondrial energy metabolism (Wikipedia). Cardiolipin biosynthesis occurs mainly in the mitochondria, but there also exists an alternative synthesis route for CDP-diacylglycerol that takes place in the endoplasmic reticulum. This second route may supplement this pathway. All membrane-localized enzymes are coloured dark green in the image. First, dihydroxyacetone phosphate (or glycerone phosphate) from glycolysis is used by the cytosolic enzyme glycerol-3-phosphate dehydrogenase [NAD(+)] to synthesize sn-glycerol 3-phosphate. Second, the mitochondrial outer membrane enzyme glycerol-3-phosphate acyltransferase esterifies an acyl-group to the sn-1 position of sn-glycerol 3-phosphate to form 1-acyl-sn-glycerol 3-phosphate (lysophosphatidic acid or LPA). Third, the enzyme 1-acyl-sn-glycerol-3-phosphate acyltransferase converts LPA into phosphatidic acid (PA or 1,2-diacyl-sn-glycerol 3-phosphate) by esterifying an acyl-group to the sn-2 position of the glycerol backbone. PA is then transferred to the inner mitochondrial membrane to continue cardiolipin synthesis. Fourth, magnesium-dependent phosphatidate cytidylyltransferase catalyzes the conversion of PA into CDP-diacylglycerol. Fifth, CDP-diacylglycerol--glycerol-3-phosphate 3-phosphatidyltransferase synthesizes phosphatidylglycerophosphate (PGP). Sixth, phosphatidylglycerophosphatase and protein-tyrosine phosphatase dephosphorylates PGP to form phosphatidylglycerol (PG). Last, cardiolipin synthase catalyzes the synthesis of cardiolipin by transferring a phosphatidyl group from a second CDP-diacylglycerol to PG.

References:
PMID 22409430, PMID 28978773, PMID 26121959, PMID 7906398, PMID 9851916, PMID 24449268